Reactions with no subsystem in an organism or community that the file does not name (part 1 of 2)
Subsystem of B_fragilis_NCTC9343 (cumbof/muODE), a genome-scale metabolic model of an organism or community that the file does not name. It holds 376 reactions and 85 genes.

1. D-Glucose-ABC transport, EC 7.5.2.-
   H2O [cytosol] + ATP [cytosol] + D-Glucose [extracellular space] => H+ [cytosol] + ADP [cytosol] + Phosphate [cytosol] + D-Glucose [cytosol]
   Genes: NC_003228_3_2674

2. D-glucose:NADP+ 1-oxidoreductase, EC 1.1.1.119, 1.1.1.360
   NADP + D-Glucose => H+ + NADPH + Gluconolactone  (cytosol)

3. gluconolactonase, EC 3.1.1.17
   H2O [cytosol] + Gluconolactone [cytosol] => GLCN [cytosol] + H+ [extracellular space]

4. D-gluconate hydro-lyase (2-dehydro-3-deoxy-D-gluconate-forming), EC 4.2.1.140, 4.2.1.39
   GLCN => H2O + 2-keto-3-deoxygluconate  (cytosol)

5. ATP:D-Gluconate 6-phosphotransferase, EC 2.7.1.12
   ATP + GLCN => H+ + ADP + 6-Phospho-D-gluconate  (cytosol)

6. D-gluconate transport via proton symport, reversible
   H+ [extracellular space] + GLCN [extracellular space] <=> H+ [cytosol] + GLCN [cytosol]

7. ABC-type manganese permease complex, EC 3.6.3.35, 3.A.1.15.-, 7.2.2.c
   H2O [cytosol] + ATP [cytosol] + Mn2+ [extracellular space] => H+ [cytosol] + ADP [cytosol] + Phosphate [cytosol] + Mn2+ [cytosol]
   Genes: NC_003228_3_159 or NC_003228_3_4079

8. manganese transport in via proton antiport, EC 2.A.55.-.-
   2 H+ [cytosol] + Mn2+ [extracellular space] <=> Mn2+ [cytosol] + 2 H+ [extracellular space]

9. Bacterial Gram-negative biomass reaction
   34.9229 H2O + 0.00338811 TPP + 40.1655 ATP + 0.00338811 NAD + 0.00729445 Fe2+ + 0.00729445 fe3 + 0.00338811 GSH + 0.00338811 NADP + 0.00338811 CoA + 0.136423 UTP + 0.00338811 FAD + 0.145888 L-Methionine + 0.00338811 S-Adenosyl-L-methionine + 0.249808 L-Glutamate + 0.249808 L-Glutamine + 0.00338811 Pyridoxal phosphate + 0.203372 GTP + 0.228824 L-Aspartate + 0.487625 L-Alanine + 0.581552 Glycine + 0.325749 L-Lysine + 0.228824 L-Asparagine + 0.00729445 Sulfate + 0.00338811 Riboflavin + 0.280784 L-Arginine + 0.126318 CTP + 0.204842 L-Serine + 0.0539585 L-Tryptophan + 0.175865 L-Phenylalanine + 0.130899 L-Tyrosine + 0.240815 L-Threonine + 0.0869331 L-Cysteine + 0.00338811 Tetrahydrofolate + 0.00338811 10-Formyltetrahydrofolate + 0.00338811 5-Methyltetrahydrofolate + 0.427671 L-Leucine + 0.0246833 dATP + 0.00338811 Putrescine + 0.0899308 L-Histidine + 0.401691 L-Valine + 0.0254861 dCTP + 0.0254861 dGTP + 0.0246833 TTP + 0.275788 L-Isoleucine + 0.00729445 Co2+ + 0.013799 Bactoprenyl diphosphate + 0.00338811 Heme + 0.00729445 Mn2+ + 0.00729445 Zn2+ + 0.209839 L-Proline + 0.00338811 Spermidine + 0.00338811 ACP + 0.00729445 Ca2+ + 0.00729445 Cu2+ + 0.00729445 K+ + 0.00338811 Menaquinone 8 + 0.00338811 2-Demethylmenaquinone 8 + 0.00729445 Mg + 0.0104044 phosphatidylethanolamine dioctadecanoyl + 0.0104044 Diisoheptadecanoylphosphatidylethanolamine + 0.0104044 Dianteisoheptadecanoylphosphatidylethanolamine + 0.00729445 Cl- + 0.00338811 Calomide + 0.00338811 Siroheme + 0.0104044 Phosphatidylglycerol dioctadecanoyl + 0.0104044 Stearoylcardiolipin (B. subtilis) + 0.0104044 Diisoheptadecanoylphosphatidylglycerol + 0.0104044 Isoheptadecanoylcardiolipin (B. subtilis) + 0.0104044 Dianteisoheptadecanoylphosphatidylglycerol + 0.0104044 Anteisoheptadecanoylcardiolipin (B. subtilis) + 0.013799 core oligosaccharide lipid A + 0.013799 Peptidoglycan polymer (n subunits) => 40 H+ + 40 ADP + 39.9927 Phosphate + 0.731928 PPi + 0.00338811 Dimethylbenzimidazole + 0.00338811 apo-ACP + 0.00338811 Cobinamide + 0.013799 Peptidoglycan polymer (n-1 subunits) + Biomass  (cytosol)

10. ATP:cobinamide Cobeta-adenosyltransferase, EC 2.5.1.17
   ATP + Cobinamide <=> Triphosphate + Adenosyl cobinamide  (cytosol)

11. ATP:cob(I)yrinic acid-a,c-diamide Cobeta-adenosyltransferase, EC 2.5.1.17
   ATP + Cob(I)yrinate diamide <=> Triphosphate + Adenosyl cobyrinate diamide  (cytosol)

12. Adenosyl cobinamide kinase, EC 2.7.1.156
   ATP + Adenosyl cobinamide => H+ + ADP + Adenosyl cobinamide phosphate  (cytosol)

13. Adenosyl cobinamide phosphate guanyltransferase, EC 2.7.7.62
   GTP + Adenosyl cobinamide phosphate <=> PPi + Adenosylcobinamide-GDP  (cytosol)

14. Adenosylcobalamin 5'-phosphate synthase, EC 2.7.8.26
   alpha-Ribazole + Adenosylcobinamide-GDP <=> H+ + GMP + Calomide  (cytosol)

15. CoA:apo-[acyl-carrier-protein] pantetheinephosphotransferase, EC 2.7.8.7
   CoA + apo-ACP <=> H+ + Adenosine 3-5-bisphosphate + ACP  (cytosol)

16. Adenosine 3',5'-bisphosphate 3'-phosphohydrolase, EC 3.1.3.7
   H2O + Adenosine 3-5-bisphosphate => Phosphate + AMP  (cytosol)

17. Peptidoglycan subunit synthesis
   Undecaprenyl-diphospho-N-acetylmuramoyl--N-acetylglucosamine-L-ala-D-glu-meso-2-6-diaminopimeloyl-D-ala-D-ala + Peptidoglycan polymer (n-1 subunits) <=> Bactoprenyl diphosphate + Peptidoglycan polymer (n subunits)  (cytosol)

18. sulfate-transporting ATPase, EC 3.6.3.25
   H2O [cytosol] + ATP [cytosol] + Sulfate [extracellular space] => H+ [cytosol] + ADP [cytosol] + Phosphate [cytosol] + Sulfate [cytosol]

19. sulfate transport in via proton symport, EC 2.A.53.-.-
   Sulfate [extracellular space] + 2 H+ [extracellular space] <=> 2 H+ [cytosol] + Sulfate [cytosol]
   Genes: NC_003228_3_1297 or NC_003228_3_1574

20. sulfate transport via sodium symport
   Sulfate [extracellular space] + 2 Na+ [extracellular space] <=> Sulfate [cytosol] + 2 Na+ [cytosol]
   Genes: NC_003228_3_1297 or NC_003228_3_1574

21. choline transport via ABC system
   H2O [cytosol] + ATP [cytosol] + Choline [extracellular space] => H+ [cytosol] + ADP [cytosol] + Phosphate [cytosol] + Choline [cytosol]
   Genes: NC_003228_3_3101 or NC_003228_3_3102

22. ATP phosphohydrolase (polar-amino-acid-importing), EC 3.6.3.21
   H2O [cytosol] + ATP [cytosol] + L-Histidine [extracellular space] => H+ [cytosol] + ADP [cytosol] + Phosphate [cytosol] + L-Histidine [cytosol]
   Genes: NC_003228_3_3101 or NC_003228_3_3102

23. HISt2
   L-Histidine [extracellular space] + H+ [extracellular space] <=> H+ [cytosol] + L-Histidine [cytosol]

24. nonpolar-amino-acid-transporting ATPase, EC 3.6.3.22
   H2O [cytosol] + ATP [cytosol] + L-Proline [extracellular space] => H+ [cytosol] + ADP [cytosol] + Phosphate [cytosol] + L-Proline [cytosol]
   Genes: NC_003228_3_3101 or NC_003228_3_3102

25. Na+/Proline-L symporter
   L-Proline [extracellular space] + Na+ [extracellular space] <=> L-Proline [cytosol] + Na+ [cytosol]

26. thiosulfate transport via ABC system, EC 3.6.3.25, 7.3.2.d
   H2O [cytosol] + ATP [cytosol] + H2S2O3 [extracellular space] => H+ [cytosol] + ADP [cytosol] + Phosphate [cytosol] + H2S2O3 [cytosol]

27. Glycine betaine transport via ABC system, EC 3.A.1.12.-
   H2O [cytosol] + ATP [cytosol] + BET [extracellular space] => H+ [cytosol] + ADP [cytosol] + Phosphate [cytosol] + BET [cytosol]
   Genes: NC_003228_3_3102

28. ATP phosphohydrolase (ferric-ion-transporting), EC 3.6.3.30, 7.2.2.e
   H2O [cytosol] + ATP [cytosol] + fe3 [extracellular space] => H+ [cytosol] + ADP [cytosol] + Phosphate [cytosol] + fe3 [cytosol]
   Genes: NC_003228_3_1995 or NC_003228_3_23 or NC_003228_3_2551 or NC_003228_3_3795

29. Uracil permease, EC 2.A.40.-.-
   H+ [extracellular space] + Uracil [extracellular space] <=> H+ [cytosol] + Uracil [cytosol]
   Genes: NC_003228_3_2111

30. transport of uracil [extraorganism-cytosol](secondary symport)
   H+ [extracellular space] + Uracil [periplasm] <=> H+ [cytosol] + Uracil [cytosol]
   Genes: NC_003228_3_2111

31. Transport of cytidine, extracellular
   H+ [extracellular space] + Cytidine [extracellular space] <=> H+ [cytosol] + Cytidine [cytosol]
   Genes: NC_003228_3_901

32. cytidine transport in via sodium symport
   Cytidine [extracellular space] + Na+ [extracellular space] <=> Cytidine [cytosol] + Na+ [cytosol]
   Genes: NC_003228_3_901

33. Transport of thymidine, extracellular
   H+ [extracellular space] + Thymidine [extracellular space] <=> H+ [cytosol] + Thymidine [cytosol]
   Genes: NC_003228_3_901

34. thymidine transport in via sodium symport
   Thymidine [extracellular space] + Na+ [extracellular space] <=> Thymidine [cytosol] + Na+ [cytosol]
   Genes: NC_003228_3_901

35. transport of thymidine [extraorganism-cytosol](secondary symport)
   H+ [extracellular space] + Thymidine [periplasm] <=> H+ [cytosol] + Thymidine [cytosol]
   Genes: NC_003228_3_901

36. Xanthine ion-coupled transport, EC 2.A.40.-.-
   H+ [extracellular space] + XAN [extracellular space] <=> H+ [cytosol] + XAN [cytosol]

37. transport of xanthine [extraorganism-cytosol](secondary symport)
   H+ [extracellular space] + XAN [periplasm] <=> H+ [cytosol] + XAN [cytosol]

38. Guanosine ion-coupled transport
   H+ [extracellular space] + Guanosine [extracellular space] <=> H+ [cytosol] + Guanosine [cytosol]
   Genes: NC_003228_3_901

39. transport of guanosine [extraorganism-cytosol](secondary symport)
   H+ [extracellular space] + Guanosine [periplasm] <=> H+ [cytosol] + Guanosine [cytosol]
   Genes: NC_003228_3_901

40. Na+/malate symporter
   L-Malate [extracellular space] + 2 Na+ [extracellular space] <=> L-Malate [cytosol] + 2 Na+ [cytosol]
   Genes: NC_003228_3_1269 or NC_003228_3_3963

41. Maltose permease MAL31, EC 2.A.56.-.-
   2 H+ [extracellular space] + L-Malate [extracellular space] <=> 2 H+ [cytosol] + L-Malate [cytosol]
   Genes: NC_003228_3_1269 or NC_003228_3_3963

42. transport of malate [extraorganism-cytosol](secondary symport) TDT family
   H+ [extracellular space] + L-Malate [periplasm] <=> H+ [cytosol] + L-Malate [cytosol]
   Genes: NC_003228_3_1269 or NC_003228_3_3963

43. phosphate Na+ symporter
   Phosphate [extracellular space] + 2 Na+ [extracellular space] <=> Phosphate [cytosol] + 2 Na+ [cytosol]
   Genes: NC_003228_3_3444 or NC_003228_3_4082

44. Alanine-Sodium symporter
   Na+ [extracellular space] + L-Alanine [extracellular space] <=> L-Alanine [cytosol] + Na+ [cytosol]
   Genes: NC_003228_3_3315

45. L-alanine transport in via proton symport
   H+ [extracellular space] + L-Alanine [extracellular space] <=> H+ [cytosol] + L-Alanine [cytosol]
   Genes: NC_003228_3_3315

46. L-Alanine:3-oxopropanoate aminotransferase, EC 2.6.1.18
   L-Alanine + 3-Oxo-2-methylpropanoate <=> Pyruvate + L-3-Amino-isobutyrate  (cytosol)

47. L-Alanine:3-oxopropanoate aminotransferase, EC 2.6.1.18
   L-Alanine + 3-Oxopropanoate <=> Pyruvate + beta-Alanine  (cytosol)

48. taurine:pyruvate aminotransferase, EC 2.6.1.77
   Pyruvate + Taurine <=> L-Alanine + Sulfoacetaldehyde  (cytosol)

49. putrescine:pyruvate aminotransferase, EC 2.6.1.113
   Pyruvate + Putrescine <=> L-Alanine + 4-Aminobutanal  (cytosol)

50. acetyl-phosphate:sulfite S-acetyltransferase (acyl-phosphate hydrolysing, 2-oxoethyl-forming), EC 2.3.3.15
   Phosphate + Sulfoacetaldehyde => Acetylphosphate + Sulfite  (cytosol)

51. 2-dehydro-3-deoxy-D-pentonate glycolaldehyde-lyase (pyruvate-forming), EC 4.1.2.28
   2-Dehydro-3-deoxy-D-xylonate <=> Pyruvate + Glycolaldehyde  (cytosol)

52. L-3-Amino-isobutanoate:2-oxoglutarate aminotransferase, EC 2.6.1.22
   2-Oxoglutarate + L-3-Amino-isobutyrate <=> L-Glutamate + 3-Oxo-2-methylpropanoate  (cytosol)

53. GLUt2
   H+ [extracellular space] + L-Glutamate [extracellular space] <=> H+ [cytosol] + L-Glutamate [cytosol]
   Genes: NC_003228_3_2196 or NC_003228_3_462

54. Na+/glutamate symport
   Na+ [extracellular space] + L-Glutamate [extracellular space] <=> L-Glutamate [cytosol] + Na+ [cytosol]
   Genes: NC_003228_3_2196 or NC_003228_3_462

55. L-Glutamate:L-cysteine gamma-ligase (ADP-forming), EC 6.3.2.2
   ATP + L-Glutamate + L-Cysteine => H+ + ADP + Phosphate + gamma-Glutamylcysteine  (cytosol)

56. gamma-L-Glutamyl-L-cysteine:glycine ligase (ADP-forming), EC 6.3.2.3
   ATP + Glycine + gamma-Glutamylcysteine => H+ + ADP + Phosphate + GSH  (cytosol)

57. L-glutamine:D-fructose-6-phosphate isomerase (deaminating), EC 2.6.1.16
   L-Glutamine + D-fructose-6-phosphate <=> L-Glutamate + D-Glucosamine phosphate  (cytosol)

58. D-Glucosamine 1-phosphate 1,6-phosphomutase, EC 5.4.2.10
   D-Glucosamine1-phosphate <=> D-Glucosamine phosphate  (cytosol)

59. Aspartate-H+ symport
   H+ [extracellular space] + L-Aspartate [extracellular space] <=> H+ [cytosol] + L-Aspartate [cytosol]
   Genes: NC_003228_3_1365 or NC_003228_3_21 or NC_003228_3_3963

60. L-valine transport in via sodium symport
   Na+ [extracellular space] + L-Valine [extracellular space] <=> L-Valine [cytosol] + Na+ [cytosol]

61. L-valine transport in via proton symport
   H+ [extracellular space] + L-Valine [extracellular space] <=> H+ [cytosol] + L-Valine [cytosol]

62. Inorganic phosphate transporter, EC 2.A.20.-.-
   Phosphate [extracellular space] + 2 H+ [extracellular space] <=> 2 H+ [cytosol] + Phosphate [cytosol]
   Genes: NC_003228_3_3444 or NC_003228_3_4082

63. INSt2r
   H+ [extracellular space] + Inosine [extracellular space] <=> H+ [cytosol] + Inosine [cytosol]
   Genes: NC_003228_3_901

64. transport of inosine [extraorganism-cytosol](secondary symport)
   H+ [extracellular space] + Inosine [periplasm] <=> H+ [cytosol] + Inosine [cytosol]
   Genes: NC_003228_3_901

65. Inosine ribohydrolase, EC 3.2.2.1
   H2O + Inosine <=> HYXN + beta-D-Ribofuranose  (cytosol)

66. ADNt2r
   H+ [extracellular space] + Adenosine [extracellular space] <=> H+ [cytosol] + Adenosine [cytosol]
   Genes: NC_003228_3_901

67. transport of adenosine [extraorganism-cytosol](secondary symport)
   H+ [extracellular space] + Adenosine [periplasm] <=> H+ [cytosol] + Adenosine [cytosol]
   Genes: NC_003228_3_901

68. glycolate transport via proton symport, reversible
   H+ [extracellular space] + Glycolate [extracellular space] <=> H+ [cytosol] + Glycolate [cytosol]
   Genes: NC_003228_3_1523

69. glycolate transport via sodium symport (periplasm)
   Na+ [extracellular space] + Glycolate [extracellular space] <=> Glycolate [cytosol] + Na+ [cytosol]
   Genes: NC_003228_3_1523

70. transport of glycolate [extraorganism-cytosol](secondary symport)
   H+ [extracellular space] + Glycolate [periplasm] <=> H+ [cytosol] + Glycolate [cytosol]
   Genes: NC_003228_3_1523

71. Glycolate:NADP+ oxidoreductase, EC 1.1.1.26
   NADP + Glycolate <=> H+ + Glyoxalate + NADPH  (cytosol)

72. L-Serine:glyoxylate aminotransferase, EC 2.6.1.45
   Glyoxalate + L-Serine <=> Glycine + Hydroxypyruvate  (cytosol)

73. glycine transport in/out via proton symport, EC 2.A.3.1.-
   H+ [extracellular space] + Glycine [extracellular space] <=> H+ [cytosol] + Glycine [cytosol]
   Genes: NC_003228_3_2279 or NC_003228_3_3315 or NC_003228_3_4114 or NC_003228_3_4251 or NC_003228_3_817

74. glycine transport in via sodium symport (periplasm)
   Na+ [extracellular space] + Glycine [extracellular space] <=> Glycine [cytosol] + Na+ [cytosol]
   Genes: NC_003228_3_2279 or NC_003228_3_3315 or NC_003228_3_4114 or NC_003228_3_4251 or NC_003228_3_817

75. Succinyl-CoA:glycine C-succinyl-transferase(decarboxylating), EC 2.3.1.37
   H+ + Glycine + Succinyl-CoA => CO2 + CoA + 5-Aminolevulinate  (cytosol)

76. 5-aminolevulinate hydro-lyase (adding 5-aminolevulinate and cyclizing; porphobilinogen-forming), EC 4.2.1.24
   2 5-Aminolevulinate => H+ + 2 H2O + Porphobilinogen  (cytosol)

77. porphobilinogen:(4-[2-carboxyethyl]-3-[carboxymethyl]pyrrol-2-yl)methyltransferase (hydrolysing), EC 2.5.1.61
   H2O + 4 Porphobilinogen => 4 NH3 + Hydroxymethylbilane  (cytosol)

78. Hydroxymethylbilane hydro-lyase(cyclizing), EC 4.2.1.75
   Hydroxymethylbilane <=> H2O + UroporphyrinogenIII  (cytosol)

79. S-Adenosyl-L-methionine:uroporphyrin-III C-methyltransferase, EC 2.1.1.107
   2 S-Adenosyl-L-methionine + UroporphyrinogenIII <=> H+ + 2 S-Adenosyl-homocysteine + Precorrin 2  (cytosol)

80. sirohydrochlorin dehydrogenase
   NADP + Precorrin 2 <=> 2 H+ + NADPH + Sirohydrochlorin  (cytosol)

81. S-Adenosyl-L-methionine:uroporphyrin-III C-methyltransferase, EC 4.99.1.4
   Fe2+ + Sirohydrochlorin => 2 H+ + Siroheme  (cytosol)

82. Cobaltochelatase, EC 4.99.1.3
   Co2+ + Precorrin 2 => 3 H+ + Cobalt-precorrin 2  (cytosol)

83. Uroporphyrinogen-III carboxy-lyase, EC 4.1.1.37
   4 H+ + UroporphyrinogenIII => 4 CO2 + CoproporphyrinogenIII  (cytosol)

84. sulfide-dependent adenosine diphosphate thiazole synthase, EC 2.4.2.59
   NAD + Glycine + H2S => H+ + 3 H2O + Nicotinamide + 2-carboxylate-4-methyl-5-beta-(ethyl adenosine 5-diphosphate) thiazole  (cytosol)

85. nicotinamide-D-ribonucleotide:diphosphate phospho-alpha-D-ribosyltransferase, EC 2.4.2.12
   PRPP + Nicotinamide => Nicotinamide ribonucleotide + PPi  (cytosol)

86. RXNQT-4301
   H2O + 2-carboxylate-4-methyl-5-beta-(ethyl adenosine 5-diphosphate) thiazole => CO2 + H+ + AMP + 4-Methyl-5--2-phosphoethyl-thiazole  (cytosol)

87. N-Acetyl-D-glucosamine transport via PEP:Pyr PTS
   Phosphoenolpyruvate [cytosol] + N-Acetyl-D-glucosamine [extracellular space] => Pyruvate [cytosol] + N-Acetyl-D-glucosamine 6-phosphate [cytosol]
   Genes: NC_003228_3_884

88. N-acetylneuraminate proton symport
   H+ [extracellular space] + Neu5Ac [extracellular space] <=> H+ [cytosol] + Neu5Ac [cytosol]
   Genes: NC_003228_3_1618 or NC_003228_3_3645 or NC_003228_3_3981

89. acetate reversible transport via proton symport, EC 2.A.1.13.-
   H+ [extracellular space] + Acetate [extracellular space] <=> H+ [cytosol] + Acetate [cytosol]
   Genes: NC_003228_3_145 or NC_003228_3_2061 or NC_003228_3_2404 or NC_003228_3_2877 or NC_003228_3_2915 or NC_003228_3_3284 or NC_003228_3_3451 or NC_003228_3_3598 or NC_003228_3_3784 or NC_003228_3_3889 or NC_003228_3_578

90. Na+/Acetate symport (periplasm)
   Na+ [extracellular space] + Acetate [extracellular space] <=> Acetate [cytosol] + Na+ [cytosol]
   Genes: NC_003228_3_145 or NC_003228_3_2061 or NC_003228_3_2404 or NC_003228_3_2877 or NC_003228_3_2915 or NC_003228_3_3284 or NC_003228_3_3451 or NC_003228_3_3598 or NC_003228_3_3784 or NC_003228_3_3889 or NC_003228_3_578

91. iron (II) transport via ABC system
   H2O [cytosol] + ATP [cytosol] + Fe2+ [extracellular space] => H+ [cytosol] + ADP [cytosol] + Phosphate [cytosol] + Fe2+ [cytosol]
   Genes: NC_003228_3_1995 or NC_003228_3_23 or NC_003228_3_2551 or NC_003228_3_3795

92. protoheme ferro-lyase (protoporphyrin-forming), EC 4.98.1.1
   Fe2+ + Protoporphyrin <=> 2 H+ + Heme  (cytosol)

93. heme-transporting ATPase, EC 3.6.3.41
   H2O [cytosol] + ATP [cytosol] + Heme [cytosol] => H+ [cytosol] + ADP [cytosol] + Phosphate [cytosol] + Heme [extracellular space]
   Genes: NC_003228_3_12

94. Heme transport via ABC system
   H2O [cytosol] + ATP [cytosol] + Heme [extracellular space] => H+ [cytosol] + ADP [cytosol] + Phosphate [cytosol] + Heme [cytosol]
   Genes: NC_003228_3_12

95. Transport of Fe2+
   H+ [extracellular space] + Fe2+ [extracellular space] <=> H+ [cytosol] + Fe2+ [cytosol]

96. Proline-specific permease
   H+ [extracellular space] + GABA [extracellular space] <=> H+ [cytosol] + GABA [cytosol]
   Genes: NC_003228_3_462

97. transport of 4-aminobutyrate [extraorganism-cytosol](secondary symport)
   H+ [extracellular space] + GABA [periplasm] <=> H+ [cytosol] + GABA [cytosol]
   Genes: NC_003228_3_462

98. D-galactose transport in via proton symport
   H+ [extracellular space] + Galactose [extracellular space] <=> H+ [cytosol] + Galactose [cytosol]
   Genes: NC_003228_3_2279 or NC_003228_3_4114 or NC_003228_3_4251 or NC_003228_3_817

99. D-glucosamine transport via PEP:Pyr PTS
   Phosphoenolpyruvate [cytosol] + GLUM [extracellular space] => Pyruvate [cytosol] + D-Glucosamine phosphate [cytosol]
   Genes: NC_003228_3_884

100. Myo-inositol transporter 1
   H+ [extracellular space] + L-Inositol [extracellular space] <=> H+ [cytosol] + L-Inositol [cytosol]

101. Na+/myo-inositol symporter (periplasm)
   Na+ [extracellular space] + L-Inositol [extracellular space] <=> L-Inositol [cytosol] + Na+ [cytosol]

102. potassium irreversible transport via proton symporter, EC 2.A.37.-.-
   H+ [cytosol] + K+ [extracellular space] <=> H+ [extracellular space] + K+ [cytosol]
   Genes: NC_003228_3_2110 or NC_003228_3_2512 or NC_003228_3_2856 or NC_003228_3_758

103. D-mannose transport in via proton symport
   H+ [extracellular space] + D-Mannose [extracellular space] <=> H+ [cytosol] + D-Mannose [cytosol]

104. Na(+)-transporting ATPase, EC 3.6.3.7, 7.2.2.1, 7.2.2.3
   H2O [cytosol] + ATP [cytosol] + Na+ [cytosol] => H+ [cytosol] + ADP [cytosol] + Phosphate [cytosol] + Na+ [extracellular space]
   Genes: NC_003228_3_1526 or NC_003228_3_159 or NC_003228_3_1974 or NC_003228_3_1975 or NC_003228_3_1978 or NC_003228_3_1979 or NC_003228_3_2136 or NC_003228_3_2143 or NC_003228_3_225 or NC_003228_3_2682 or NC_003228_3_2751 or NC_003228_3_3058 or NC_003228_3_3061 or NC_003228_3_3276 or NC_003228_3_4079

105. diphosphate transport in via ABC system
   H2O [cytosol] + ATP [cytosol] + PPi [extracellular space] => H+ [cytosol] + ADP [cytosol] + Phosphate [cytosol] + PPi [cytosol]
   Genes: NC_003228_3_225

106. D-sorbitol transport in via proton symport
   H+ [extracellular space] + Sorbitol [extracellular space] <=> H+ [cytosol] + Sorbitol [cytosol]
   Genes: NC_003228_3_4114

107. D-xylose transport in via proton symport
   H+ [extracellular space] + Xylose [extracellular space] <=> H+ [cytosol] + Xylose [cytosol]
   Genes: NC_003228_3_738 or NC_003228_3_817

108. Xanthosine transport via proton symport
   H+ [extracellular space] + Xanthosine [extracellular space] <=> H+ [cytosol] + Xanthosine [cytosol]
   Genes: NC_003228_3_901

109. L-fucose transport via proton symport
   H+ [extracellular space] + L-Fucose [extracellular space] <=> H+ [cytosol] + L-Fucose [cytosol]
   Genes: NC_003228_3_206

110. L-aspartate transport via ABC system (periplasm), EC 3.6.3.21
   H2O [cytosol] + ATP [cytosol] + L-Aspartate [extracellular space] => H+ [cytosol] + ADP [cytosol] + Phosphate [cytosol] + L-Aspartate [cytosol]
   Genes: NC_003228_3_1365 or NC_003228_3_21 or NC_003228_3_3963

111. D-lactate transport via proton symport (periplasm)
   H+ [extracellular space] + D-Lactate [extracellular space] <=> H+ [cytosol] + D-Lactate [cytosol]
   Genes: NC_003228_3_1269 or NC_003228_3_1523

112. transport of d-lactate [extraorganism-cytosol](secondary symport)
   H+ [extracellular space] + D-Lactate [periplasm] <=> H+ [cytosol] + D-Lactate [cytosol]
   Genes: NC_003228_3_1269 or NC_003228_3_1523

113. Mercury (Hg+2) ABC transporter (periplasm)
   H2O [cytosol] + ATP [cytosol] + Hg2+ [cytosol] => H+ [cytosol] + ADP [cytosol] + Phosphate [cytosol] + Hg2+ [extracellular space]
   Genes: NC_003228_3_1211 or NC_003228_3_1995 or NC_003228_3_3795

114. K(+)-importing ATPase, EC 3.6.3.10, 3.6.3.12, 7.2.2.d
   H2O [cytosol] + ATP [cytosol] + K+ [extracellular space] => H+ [cytosol] + ADP [cytosol] + Phosphate [cytosol] + K+ [cytosol]
   Genes: NC_003228_3_159 or NC_003228_3_4079 or NC_003228_3_501 or NC_003228_3_502

115. maltotetraose transport via ABC system (periplasm), EC 3.6.3.18, 7.5.2.1
   H2O [cytosol] + ATP [cytosol] + Maltotetraose [extracellular space] => H+ [cytosol] + ADP [cytosol] + Phosphate [cytosol] + Maltotetraose [cytosol]
   Genes: NC_003228_3_2674

116. Mg2+-importing ATPase, EC 3.6.3.2, 7.2.2.m
   H2O [cytosol] + ATP [cytosol] + Mg [extracellular space] => H+ [cytosol] + ADP [cytosol] + Phosphate [cytosol] + Mg [cytosol]
   Genes: NC_003228_3_159 or NC_003228_3_4079

117. maltose transport in via proton symport
   Maltose [extracellular space] + H+ [extracellular space] <=> H+ [cytosol] + Maltose [cytosol]
   Genes: NC_003228_3_2674

118. D-fructose transport in via proton symport
   H+ [extracellular space] + D-Fructose [extracellular space] <=> H+ [cytosol] + D-Fructose [cytosol]
   Genes: NC_003228_3_3106

119. L-cysteine reversible transport via proton symport
   H+ [extracellular space] + L-Cysteine [extracellular space] <=> H+ [cytosol] + L-Cysteine [cytosol]
   Genes: NC_003228_3_145 or NC_003228_3_2061 or NC_003228_3_2404 or NC_003228_3_2636 or NC_003228_3_2877 or NC_003228_3_3124 or NC_003228_3_3284 or NC_003228_3_3451 or NC_003228_3_3598 or NC_003228_3_3784 or NC_003228_3_3889 or NC_003228_3_578

120. Lead (Pb+2) ABC transporter
   H2O [cytosol] + ATP [cytosol] + Pb [cytosol] => H+ [cytosol] + ADP [cytosol] + Phosphate [cytosol] + Pb [extracellular space]
   Genes: NC_003228_3_1211 or NC_003228_3_1995 or NC_003228_3_3795

121. H+/K+ gastric/non-gastric P-ATPase and ABC ATPase
   H2O [cytosol] + ATP [cytosol] + K+ [extracellular space] => ADP [cytosol] + Phosphate [cytosol] + H+ [extracellular space] + K+ [cytosol]
   Genes: NC_003228_3_159 or NC_003228_3_4079 or NC_003228_3_501 or NC_003228_3_502

122. Na+/K+-exchanging ATPase
   H2O [cytosol] + ATP [cytosol] + Na+ [cytosol] + K+ [extracellular space] => H+ [cytosol] + ADP [cytosol] + Phosphate [cytosol] + Na+ [extracellular space] + K+ [cytosol]
   Genes: NC_003228_3_159 or NC_003228_3_4079 or NC_003228_3_501 or NC_003228_3_502

123. potassium sodium antiporter
   Na+ [extracellular space] + K+ [cytosol] <=> Na+ [cytosol] + K+ [extracellular space]
   Genes: NC_003228_3_2110 or NC_003228_3_2512 or NC_003228_3_2856 or NC_003228_3_758

124. CoA transporter
   CoA [extracellular space] <=> CoA [cytosol]
   Genes: NC_003228_3_305

125. rxn11140
   H2O [cytosol] + ATP [cytosol] + Maltodextrin [extracellular space] => H+ [cytosol] + ADP [cytosol] + Phosphate [cytosol] + Maltodextrin [cytosol]
   Genes: NC_003228_3_2674

126. maltodextrin glucosidase, EC 3.2.1.20
   3 H2O + Maltodextrin => 4 D-Glucose  (cytosol)

127. glutamate ABC transporter permease protein, EC 3.6.3.21
   H2O [cytosol] + ATP [cytosol] + L-Glutamate [extracellular space] => H+ [cytosol] + ADP [cytosol] + Phosphate [cytosol] + L-Glutamate [cytosol]
   Genes: NC_003228_3_2196 or NC_003228_3_462

128. phosphate ABC transporter permease protein
   3 H+ [cytosol] + PPi [cytosol] => 3 H+ [extracellular space] + PPi [extracellular space]
   Genes: NC_003228_3_225

129. transport of lactate [extraorganism-cytosol](secondary symport)
   H+ [extracellular space] + L-Lactate [periplasm] <=> H+ [cytosol] + L-Lactate [cytosol]
   Genes: NC_003228_3_1269 or NC_003228_3_1523

130. L-lactate reversible transport via proton symport
   H+ [extracellular space] + L-Lactate [extracellular space] <=> H+ [cytosol] + L-Lactate [cytosol]
   Genes: NC_003228_3_1269 or NC_003228_3_1523

131. L-lactate transport out via proton antiport
   L-Lactate [cytosol] + H+ [extracellular space] => H+ [cytosol] + L-Lactate [extracellular space]
   Genes: NC_003228_3_1269 or NC_003228_3_1523

132. transport of fumarate [extraorganism-cytosol](secondary symport)
   H+ [extracellular space] + Fumarate [periplasm] <=> H+ [cytosol] + Fumarate [cytosol]
   Genes: NC_003228_3_21 or NC_003228_3_3963

133. Transport of dicarboxylates, extracellular, EC 2.A.56.-.-
   2 H+ [extracellular space] + Fumarate [extracellular space] <=> 2 H+ [cytosol] + Fumarate [cytosol]
   Genes: NC_003228_3_21 or NC_003228_3_3963

134. FUMt3
   Fumarate [cytosol] + H+ [extracellular space] => H+ [cytosol] + Fumarate [extracellular space]
   Genes: NC_003228_3_21 or NC_003228_3_3963

135. protoporphyrinogen oxidase (anaerobic), EC 1.3.3.4
   3 Fumarate + ProtoporphyrinogenIX => 3 Succinate + Protoporphyrin  (cytosol)

136. Transport of succinate, extracellular, EC 2.A.56.-.-
   2 H+ [extracellular space] + Succinate [extracellular space] <=> 2 H+ [cytosol] + Succinate [cytosol]
   Genes: NC_003228_3_1791 or NC_003228_3_21 or NC_003228_3_2470 or NC_003228_3_2638 or NC_003228_3_3532 or NC_003228_3_3963

137. succinate transport out via proton antiport (periplasm)
   Succinate [cytosol] + H+ [extracellular space] => H+ [cytosol] + Succinate [extracellular space]
   Genes: NC_003228_3_1791 or NC_003228_3_21 or NC_003228_3_2470 or NC_003228_3_2638 or NC_003228_3_3532 or NC_003228_3_3963

138. Succinate transport via ABC system
   H2O [cytosol] + ATP [cytosol] + Succinate [extracellular space] => H+ [cytosol] + ADP [cytosol] + Phosphate [cytosol] + Succinate [cytosol]
   Genes: NC_003228_3_23 or NC_003228_3_4266

139. transport of l-tyrosine [extraorganism-cytosol](secondary symport)
   H+ [extracellular space] + L-Tyrosine [periplasm] <=> H+ [cytosol] + L-Tyrosine [cytosol]
   Genes: NC_003228_3_1269

140. TYRt6, EC 2.A.3.1.-
   H+ [extracellular space] + L-Tyrosine [extracellular space] <=> H+ [cytosol] + L-Tyrosine [cytosol]
   Genes: NC_003228_3_1269

141. L-tyrosine transport in via proton antiport (vacuolar)
   L-Tyrosine [cytosol] + H+ [extracellular space] => H+ [cytosol] + L-Tyrosine [extracellular space]
   Genes: NC_003228_3_1269

142. D-Arabinose transport via proton symport
   H+ [extracellular space] + D-Arabinose [extracellular space] <=> H+ [cytosol] + D-Arabinose [cytosol]
   Genes: NC_003228_3_2279 or NC_003228_3_4251 or NC_003228_3_817

143. Cellobiose transport via proton symport
   H+ [extracellular space] + CELB [extracellular space] <=> H+ [cytosol] + CELB [cytosol]
   Genes: NC_003228_3_738

144. NADH-Ubiquinone Oxidoreductase (Na+ translocating)
   H+ [cytosol] + NADH [cytosol] + 2 Na+ [cytosol] + Ubiquinone-8 [cytosol] => NAD [cytosol] + 2 Na+ [extracellular space] + Ubiquinol-8 [cytosol]
   Genes: NC_003228_3_1269 or NC_003228_3_1297 or NC_003228_3_2512 or NC_003228_3_2513 or NC_003228_3_2856 or NC_003228_3_3315 or NC_003228_3_3444 or NC_003228_3_4082 or NC_003228_3_758

145. Deoxycholate transporter
   H+ [cytosol] + Deoxycholate [cytosol] <=> H+ [extracellular space] + Deoxycholate [extracellular space]
   Genes: NC_003228_3_145 or NC_003228_3_2061 or NC_003228_3_2404 or NC_003228_3_2877 or NC_003228_3_3124 or NC_003228_3_3284 or NC_003228_3_3451 or NC_003228_3_3784 or NC_003228_3_3889 or NC_003228_3_578

146. DHPS transporter
   H+ [extracellular space] + (S)-2,3-Dihydroxypropane-1-sulfonate-e0 [extracellular space] <=> H+ [cytosol] + (S)-2,3-Dihydroxypropane-1-sulfonate-c0 [cytosol]
   Genes: NC_003228_3_738

147. H2Ot5
   H2O [extracellular space] <=> H2O [cytosol]

148. Ammonia transport via diffusion
   NH3 [extracellular space] <=> NH3 [cytosol]

149. CO2 transporter via diffusion
   CO2 [extracellular space] <=> CO2 [cytosol]

150. O2 transport via diffusion
   O2 [extracellular space] <=> O2 [cytosol]

151. 5-Methylthio-D-ribose transport in/out via proton symport
   H+ [extracellular space] + 5-Methylthio-D-ribose [extracellular space] <=> H+ [cytosol] + 5-Methylthio-D-ribose [cytosol]

152. propionate transp or t in via proton symp or t, EC 2.A.20.-.-
   H+ [extracellular space] + Propionate [extracellular space] <=> H+ [cytosol] + Propionate [cytosol]

153. Urea transport via facilitate diffusion
   Urea [extracellular space] <=> Urea [cytosol]

154. (R)-Propane-1,2-diol transport via diffusion (extracellular to periplasm)
   (R)-1,2-Propanediol [cytosol] <=> (R)-1,2-Propanediol [extracellular space]

155. (S)-Propane-1,2-diol transport via diffusion (extracellular to periplasm)
   1,2-Propanediol [cytosol] <=> 1,2-Propanediol [extracellular space]

156. Cyanide transport via diffusion (extracellular to periplasm)
   HCN [cytosol] <=> HCN [extracellular space]

157. Dimethyl sulfoxide transport via diffusion (extracellular to periplasm)
   DMSO [cytosol] <=> DMSO [extracellular space]

158. Dimethyl sulfide transport via diffusion (extracellular to periplasm)
   Methyl sulfide [cytosol] <=> Methyl sulfide [extracellular space]

159. ethanol transport via diffusion (extracellular to periplasm)
   Ethanol [cytosol] <=> Ethanol [extracellular space]

160. Glyceraldehyde transport via diffusion (extracellular to periplasm)
   D-Glyceraldehyde [cytosol] <=> D-Glyceraldehyde [extracellular space]

161. hydrogen peroxide transport via diffusion (external)
   H2O2 [cytosol] <=> H2O2 [extracellular space]

162. h2s transport (periplasm)
   H+ [cytosol] + H2S [cytosol] <=> H+ [extracellular space] + H2S [extracellular space]

163. hydrogen transport via diffusion (extracellular to periplasm)
   H2 [cytosol] <=> H2 [extracellular space]

164. Indole transport via diffusion (extracellular to periplasm)
   indol [cytosol] <=> indol [extracellular space]

165. molybdate transport via diffusion (extracellular to periplasm)
   Molybdate [cytosol] <=> Molybdate [extracellular space]

166. nitrious oxide transport via diffusion (extracellular to periplasm)
   Nitrous oxide [cytosol] <=> Nitrous oxide [extracellular space]

167. nitric oxide transport via diffusion (extracellular to periplasm)
   NO [cytosol] <=> NO [extracellular space]

168. propanal transport via diffusion (extracellular to periplasm)
   Propanal [cytosol] <=> Propanal [extracellular space]

169. Trimethylamine N-oxide transport via diffusion (extracellular to periplasm)
   (CH3)3NO [cytosol] <=> (CH3)3NO [extracellular space]

170. Methanethiol Transport
   MTTL [extracellular space] <=> MTTL [cytosol]

171. Methane Transport
   Methane [extracellular space] <=> Methane [cytosol]

172. CO transporter via diffusion
   H+ [extracellular space] + CO [cytosol] <=> H+ [cytosol] + CO [extracellular space]

173. Methanol diffusion
   Methanol [extracellular space] <=> Methanol [cytosol]

174. methanol:NAD+ oxidoreductase, EC 1.1.1.244
   NAD + Methanol <=> H+ + NADH + Formaldehyde  (cytosol)

175. formaldehyde transport via diffusion (extracellular to periplasm)
   Formaldehyde [cytosol] <=> Formaldehyde [extracellular space]

176. Nitrogen exchange, diffusion
   N2 [extracellular space] <=> N2 [cytosol]

177. Ex16
   hn [extracellular space] <=> hn [cytosol]

178. TrnRxn_cpd03662
   n-Butanol [cytosol] <=> n-Butanol [extracellular space]

179. Acetone diffusion
   Acetone [cytosol] <=> Acetone [extracellular space]

180. rxn90023_c0
   1,3-Propanediol [cytosol] <=> 1,3-Propanediol [extracellular space]

181. skatole diffusion
   Skatole [extracellular space] <=> Skatole [cytosol]

182. Butyrate transport via proton symport, reversible
   H+ [extracellular space] + Butyrate [extracellular space] <=> H+ [cytosol] + Butyrate [cytosol]

183. UTP:alpha-D-glucose-1-phosphate uridylyltransferase, EC 2.7.7.64, 2.7.7.9
   UTP + Glucose-1-phosphate <=> PPi + UDP-glucose  (cytosol)

184. galactosyltransferase I (LPS core synthesis)
   UDP-glucose + glucosyl-inner core oligosaccharide lipid A <=> UDP + galactosyl-glucosyl-inner core oligosaccharide lipid A  (cytosol)

185. glucosyltransferase II (LPS core synthesis)
   UDP-glucose + galactosyl-glucosyl-inner core oligosaccharide lipid A <=> UDP + glucosyl-galactosyl-glucosyl-inner core oligosaccharide lipid A  (cytosol)